Anaplerotic Reactions in an organism or community that the file does not name
Subsystem of SRR9205974.asm1 (Gibbons-Lab/2021_microbiome_course_data), a genome-scale metabolic model of an organism or community that the file does not name. It holds 5 reactions and 8 genes.
The model file names no subsystems; reactions are grouped by the subsystem or pathway that their identifiers have in BiGG, VMH, KEGG or MetaCyc, so a group may be only a fragment of its pathway.

1. Malic enzyme (NAD), EC 1.1.1.38, 1.1.1.39
   L-Malate + NAD+ → CO2 + NADH + Pyruvate  (cytosol)
   Genes: k141_1873_1 or k141_741_52
   Rhea 12653, 12654; KEGG R00214; MetaNetX MNXR101446

2. Malic enzyme (NADP), EC 1.1.1.40
   L-Malate + NADP+ → CO2 + NADPH + Pyruvate  (cytosol)
   Genes: k141_1873_1 or k141_741_52
   Rhea 18253, 18254; KEGG R00216; MetaNetX MNXR101443

3. Inorganic diphosphatase, EC 3.6.1.1
   H2O + Diphosphate → H+ + 2 Phosphate  (cytosol)
   Genes: k141_1250_143 or k141_1494_38 or k141_1929_1 or k141_1982_75 or k141_202_3
   Rhea 24576, 24577; KEGG R00004; MetaNetX MNXR100808

4. Inorganic triphosphatase, EC 3.6.1.25
   H2O + Inorganic triphosphate → H+ + Phosphate + Diphosphate  (cytosol)
   Genes: k141_1250_143 or k141_1929_1 or k141_202_3
   Rhea 14157, 14158; KEGG R00138; MetaNetX MNXR103069

5. Phosphoenolpyruvate carboxykinase, EC 4.1.1.49
   ATP + Oxaloacetate → ADP + CO2 + Phosphoenolpyruvate  (cytosol)
   Genes: k141_83_325
   Rhea 18617, 18618; KEGG R00341; MetaNetX MNXR103099

Genes: k141_1873_1, k141_741_52, k141_1250_143, k141_1494_38, k141_1929_1, k141_1982_75, k141_202_3, k141_83_325